KBase model GCF_000313175.2: Glycine, serine and threonine metabolism
Organism: Leptospira santarosai serovar Shermani str. LT 821
14 reactions and 16 genes.
The model file names no subsystems; reactions are grouped by the subsystem or pathway that their identifiers have in BiGG, VMH, KEGG or MetaCyc, so a group may be only a fragment of its pathway.

reaction | equation | compartment | EC | gene rule | PMID
rxn00337_c0: ATP:L-aspartate 4-phosphotransferase | ATP + L-Aspartate ⇌ ADP + 4-Phospho-L-aspartate | cytosol | 2.7.2.4 | LSS_RS02435 | -
rxn01643_c0: L-Aspartate-4-semialdehyde:NADP+ oxidoreductase (phosphorylating) | NADPH + H+ + 4-Phospho-L-aspartate → NADP + Phosphate + L-Aspartate4-semialdehyde | cytosol | 1.2.1.11 | asd [LSS_RS18720] | -
rxn01301_c0: L-Homoserine:NAD+ oxidoreductase | NAD + L-Homoserine ⇌ NADH + H+ + L-Aspartate4-semialdehyde | cytosol | 1.1.1.3 | LSS_RS01255 | -
rxn01302_c0: L-Homoserine:NADP+ oxidoreductase | NADP + L-Homoserine ⇌ NADPH + H+ + L-Aspartate4-semialdehyde | cytosol | 1.1.1.3 | LSS_RS01255 | -
rxn01300_c0: ATP:L-homoserine O-phosphotransferase | ATP + L-Homoserine ⇌ ADP + H+ + O-Phospho-L-homoserine | cytosol | 2.7.1.39 | thrB [LSS_RS07645] | -
rxn01069_c0: O-phospho-L-homoserine phosphate-lyase (adding water;L-threonine-forming) | H2O + O-Phospho-L-homoserine → Phosphate + L-Threonine | cytosol | 4.2.3.1, 4.2.99.2 | thrC [LSS_RS14670] | -
rxn00420_c0: O-phospho-L-serine phosphohydrolase | H2O + phosphoserine → Phosphate + L-Serine | cytosol | 3.1.3.3 | serB [LSS_RS07700] | -
rxn00692_c0: 5,10-Methylenetetrahydrofolate:glycine hydroxymethyltransferase | H2O + Glycine + 5-10-Methylenetetrahydrofolate ⇌ L-Serine + Tetrahydrofolate | cytosol | 2.1.2.1 | glyA [LSS_RS11695] | -
rxn01964_c0: L-serine hydro-lyase [adding 1-C-(indol-3-yl)glycerol 3-phosphate; L-tryptophan and glyceraldehyde-3-phosphate-forming] | L-Serine + Indoleglycerol phosphate → H2O + L-Tryptophan + Glyceraldehyde3-phosphate | cytosol | 4.2.1.20 | trpB [LSS_RS04645] and trpA [LSS_RS04650] | -
rxn06600_c0: S-aminomethyldihydrolipoylprotein:(6S)-tetrahydrofolate aminomethyltransferase (ammonia-forming) | Tetrahydrofolate + S-Aminomethyldihydrolipoylprotein → NH3 + 5-10-Methylenetetrahydrofolate + Dihydrolipolprotein | cytosol | 2.1.2.10 | gcvH [LSS_RS15490] and gcvT [LSS_RS15485] | -
rxn06493_c0: dihydrolipoylprotein:NAD+ oxidoreductase | NAD + Dihydrolipolprotein ⇌ NADH + H+ + Lipoylprotein | cytosol | 1.8.1.4 | lpdA [LSS_RS05350] or (gcvH [LSS_RS15490] and gcvP [LSS_RS15495]) or gcvH [LSS_RS15490] | -
rxn06377_c0: glycine:lipoylprotein oxidoreductase (decarboxylating and acceptor-aminomethylating) | Glycine + H+ + Lipoylprotein → CO2 + S-Aminomethyldihydrolipoylprotein | cytosol | 1.4.4.2 | gcvP [LSS_RS15495] | -
rxn01101_c0: 3-Phospho-D-glycerate:NAD+ 2-oxidoreductase | NAD + 3-Phosphoglycerate ⇌ NADH + H+ + 3-Phosphonooxypyruvate | cytosol | 1.1.1.95 | serA [LSS_RS09965] and LSS_RS14840 | -
rxn02914_c0: 3-Phosphoserine:2-oxoglutarate aminotransferase | 2-Oxoglutarate + phosphoserine ⇌ L-Glutamate + 3-Phosphonooxypyruvate | cytosol | 2.6.1.52 | serC [LSS_RS01835] | -